Intracellular source/sink in an organism or community that the file does not name
Subsystem of CLaspsy62_BM7 (cristalzucsd/Liberibacter), a genome-scale metabolic model of an organism or community that the file does not name. It holds 7 reactions.

Boundary reactions, unknownCompartment1, both ways: 5 Methyltetrahydropteroyltri L glutamate C25H36N8O12; DNA 5-methylcytosine; DNA; Medium-chain length Polyhydroxyalkanoate growing.; Pyrroloquinoline-quinone; Reduced pyrroloquinoline-quinone; Tetrahydropteroyltri L glutamate C24H34N8O12.